A KEGG organism pathway
Organism: Vibrio tapetis subsp. tapetis (Prokaryotes > Bacteria > other Gammaproteobacteria > Vibrio)
Derived from the reference map by orthology, which does not show that the pathway is active here.

Reaction sequence 1
Step 1: ADP => dADP. dADP + Thioredoxin disulfide + H2O <=> Thioredoxin + ADP (R02017, EC 1.17.4.1). Catalysed by ribonucleoside-diphosphate reductase alpha chain: nrdA (A0409), rnr (A1840); ribonucleoside-diphosphate reductase beta chain: nrdB (A0408), Rrm2b (A1839).
Step 2: dADP <=> dATP. ATP + dADP <=> ADP + dATP (R01137, EC 2.7.4.6). Catalysed by nucleoside-diphosphate kinase: ndk (A2484).
Step 3: New starting compound: GDP => dGDP. dGDP + Thioredoxin disulfide + H2O <=> GDP + Thioredoxin (R02019, EC 1.17.4.1). Catalysed by ribonucleoside-diphosphate reductase alpha chain: nrdA, rnr; ribonucleoside-diphosphate reductase beta chain: nrdB, Rrm2b.
Step 4: dGDP <=> dGTP. ATP + dGDP <=> ADP + dGTP (R01857, EC 2.7.4.6). Catalysed by nucleoside-diphosphate kinase: ndk.
Step 5: New starting compound: CDP => dCDP. dCDP + Thioredoxin disulfide + H2O <=> Thioredoxin + CDP (R02024, EC 1.17.4.1). Catalysed by ribonucleoside-diphosphate reductase alpha chain: nrdA, rnr; ribonucleoside-diphosphate reductase beta chain: nrdB, Rrm2b.
Step 6: dCDP <=> dCTP. ATP + dCDP <=> ADP + dCTP (R02326, EC 2.7.4.6). Catalysed by nucleoside-diphosphate kinase: ndk.
Step 7: New starting compound: UDP <=> dUDP. dUDP + Thioredoxin disulfide + H2O <=> Thioredoxin + UDP (R02018, EC 1.17.4.1). Catalysed by ribonucleoside-diphosphate reductase alpha chain: nrdA, rnr; ribonucleoside-diphosphate reductase beta chain: nrdB, Rrm2b.
Step 8: dUDP <=> dUTP. ATP + dUDP <=> ADP + dUTP (R02331, EC 2.7.4.6). Catalysed by nucleoside-diphosphate kinase: ndk.

Reaction sequence 2
Step 1: IMP => Xanthosine 5'-phosphate. IMP + NAD+ + H2O <=> Xanthosine 5'-phosphate + NADH + H+ (R01130, EC 1.1.1.205). Catalysed by IMP dehydrogenase: guaB (A2471).
Step 2: Xanthosine 5'-phosphate => GMP. ATP + Xanthosine 5'-phosphate + Ammonia <=> AMP + Diphosphate + GMP (R01230, EC 6.3.5.2). Catalysed by GMP synthase (glutamine-hydrolysing): guaA (A2470). Alternatively: ATP + Xanthosine 5'-phosphate + L-Glutamine + H2O <=> AMP + Diphosphate + GMP + L-Glutamate (R01231, EC 6.3.5.2). Catalysed by GMP synthase (glutamine-hydrolysing): guaA.
Step 3: GMP <=> GDP. ATP + GMP <=> ADP + GDP (R00332, EC 2.7.4.8). Catalysed by guanylate kinase: gmk (A3089).
Step 4: GDP <=> GTP. ATP + GDP <=> ADP + GTP (R00330, EC 2.7.4.6). Catalysed by nucleoside-diphosphate kinase: ndk.

Reaction sequence 3
Step 1: UMP <=> UDP. ATP + UMP <=> ADP + UDP (R00158, EC 2.7.4.22). Catalysed by uridylate kinase: pyrH (A2342).
Step 2: UDP <=> UTP. ATP + UDP <=> ADP + UTP (R00156, EC 2.7.4.6). Catalysed by nucleoside-diphosphate kinase: ndk.
Step 3: UTP => CTP. ATP + UTP + Ammonia <=> ADP + Orthophosphate + CTP (R00571, EC 6.3.4.2). Catalysed by CTP synthase: pyrG (A0083). Alternatively: ATP + UTP + L-Glutamine + H2O <=> ADP + Orthophosphate + CTP + L-Glutamate (R00573, EC 6.3.4.2). Catalysed by CTP synthase: pyrG.
Step 4: CTP <=> CDP. ATP + CDP <=> ADP + CTP (R00570, EC 2.7.4.6). Catalysed by nucleoside-diphosphate kinase: ndk.

Reaction sequence 4
Step 1: IMP => N6-(1,2-Dicarboxyethyl)-AMP. GTP + IMP + L-Aspartate <=> GDP + Orthophosphate + N6-(1,2-Dicarboxyethyl)-AMP (R01135, EC 6.3.4.4). Catalysed by adenylosuccinate synthase: purA (A0914), purA (A2768).
Step 2: N6-(1,2-Dicarboxyethyl)-AMP => AMP. N6-(1,2-Dicarboxyethyl)-AMP <=> Fumarate + AMP (R01083, EC 4.3.2.2). Catalysed by adenylosuccinate lyase: purB (A1661).
Step 3: AMP <=> ADP. ATP + AMP <=> 2 ADP (R00127, EC 2.7.4.3). Catalysed by adenylate kinase: adk (A1296).
Step 4: ADP <=> ATP. ATP + NDP <=> ADP + Nucleoside triphosphate (R00331, EC 2.7.4.6). Catalysed by nucleoside-diphosphate kinase: ndk.

Reaction sequence 5 (genes listed for only part of it)
Step 1: UDP <=> dUDP. Reaction R02018 (nrdA, rnr, nrdB, Rrm2b), as in step 7 of reaction sequence 1.
Step 2: dUDP <=> dUTP. Reaction R02331 (ndk), as in step 8 of reaction sequence 1.
Step 3: dUTP => dUMP. Reaction R02100. No gene is listed for this step.
Step 4: dUMP => dTMP. dUMP + 5,10-Methylenetetrahydrofolate <=> Dihydrofolate + dTMP (R02101, EC 2.1.1.45). Catalysed by thymidylate synthase: thyA (A2581), A2588.
Step 5: dTMP => dTDP. ATP + dTMP <=> ADP + dTDP (R02094, EC 2.7.4.9). Catalysed by dTMP kinase: tmk (A1125).
Step 6: dTDP <=> dTTP. ATP + dTDP <=> ADP + dTTP (R02093, EC 2.7.4.6). Catalysed by nucleoside-diphosphate kinase: ndk.

Reaction sequence 6 (genes listed for only part of it)
Step 1: AMP => IMP. Reaction R00181. No gene is listed for this step.
Step 2: IMP => Inosine. IMP + H2O <=> Inosine + Orthophosphate (R01126, EC 3.1.3.5). Catalysed by 5'-nucleotidase: B1751; 5'/3'-nucleotidase: surE (A0089); 5'-nucleotidase / UDP-sugar diphosphatase: ushA (A1405).
Step 3: From the substrate of step 1: AMP => Adenosine. AMP + H2O <=> Adenosine + Orthophosphate (R00183, EC 3.1.3.5). Catalysed by 5'-nucleotidase: B1751; 5'/3'-nucleotidase: surE; 5'-nucleotidase / UDP-sugar diphosphatase: ushA.
Step 4: Adenosine => Inosine. Adenosine + H2O <=> Inosine + Ammonia (R01560, EC 3.5.4.4). Catalysed by adenosine deaminase: add (A3135); purine-nucleoside/S-methyl-5'-thioadenosine phosphorylase / adenosine deaminase: yfiH (A2532).
Step 5: Inosine <=> Hypoxanthine. Inosine + Orthophosphate <=> Hypoxanthine + alpha-D-Ribose 1-phosphate (R01863, EC 2.4.2.1). Catalysed by purine-nucleoside phosphorylase: deoD (A1558), deoD (B0919); purine-nucleoside/S-methyl-5'-thioadenosine phosphorylase / adenosine deaminase: yfiH.
Step 6: Hypoxanthine => Xanthine. Reaction R01768 or R01769. No gene is listed for this step.
Step 7: Xanthine => Urate. Reaction R02103 or R02107. No gene is listed for this step.

Reaction sequence 7 (genes listed for only part of it)
Step 1: GMP => Guanosine. GMP + H2O <=> Guanosine + Orthophosphate (R01227, EC 3.1.3.5). Catalysed by 5'-nucleotidase: B1751; 5'/3'-nucleotidase: surE; 5'-nucleotidase / UDP-sugar diphosphatase: ushA.
Step 2: Guanosine <=> Guanine. Guanosine + Orthophosphate <=> Guanine + alpha-D-Ribose 1-phosphate (R02147, EC 2.4.2.1). Catalysed by purine-nucleoside phosphorylase: deoD; purine-nucleoside/S-methyl-5'-thioadenosine phosphorylase / adenosine deaminase: yfiH.
Step 3: Guanine => Xanthine. Reaction R01676. No gene is listed for this step.
Step 4: Xanthine => Urate. Reaction R02103 or R02107. No gene is listed for this step.

Further reactions
AMP => Adenine. AMP + H2O <=> Adenine + D-Ribose 5-phosphate (R00182, EC 3.2.2.4). Catalysed by pyrimidine/purine-5'-nucleotide nucleosidase: ygdH (A2365).
Adenine <=> AMP. AMP + Diphosphate <=> Adenine + 5-Phospho-alpha-D-ribose 1-diphosphate (R00190, EC 2.4.2.7). Catalysed by adenine phosphoribosyltransferase: apt (A2152).
Adenine => Hypoxanthine. Adenine + H2O <=> Hypoxanthine + Ammonia (R01244, EC 3.5.4.2). Catalysed by adenine deaminase: B0712.
Hypoxanthine => IMP. IMP + Diphosphate <=> Hypoxanthine + 5-Phospho-alpha-D-ribose 1-diphosphate (R01132, EC 2.4.2.8). Catalysed by hypoxanthine phosphoribosyltransferase: hpt (A0262).
GMP => IMP. IMP + Ammonia + NADP+ <=> GMP + NADPH + H+ (R01134, EC 1.7.1.7). Catalysed by GMP reductase: guaC (B0065).
dGTP => Deoxyguanosine. dGTP + H2O <=> Deoxyguanosine + Triphosphate (R01856, EC 3.1.5.1). Catalysed by dGTPase: A1991.
dGMP => Deoxyguanosine. dGMP + H2O <=> Deoxyguanosine + Orthophosphate (R01968, EC 3.1.3.5, 3.1.3.89). Catalysed by 5'-nucleotidase: B1751; 5'/3'-nucleotidase: surE; 5'-deoxynucleotidase: yfbR (A1990); 5'-nucleotidase / UDP-sugar diphosphatase: ushA.
Deoxyguanosine <=> Guanine. Deoxyguanosine + Orthophosphate <=> Guanine + 2-Deoxy-D-ribose 1-phosphate (R01969, EC 2.4.2.1). Catalysed by purine-nucleoside phosphorylase: deoD.
Guanine => GMP. GMP + Diphosphate <=> Guanine + 5-Phospho-alpha-D-ribose 1-diphosphate (R01229, EC 2.4.2.8). Catalysed by hypoxanthine phosphoribosyltransferase: hpt.
dGMP <=> dGDP. ATP + dGMP <=> ADP + dGDP (R02090, EC 2.7.4.8). Catalysed by guanylate kinase: gmk.
CMP => Cytosine. CMP + H2O <=> Cytosine + D-Ribose 5-phosphate (R00510, EC 3.2.2.10). Catalysed by pyrimidine/purine-5'-nucleotide nucleosidase: ygdH.
Cytosine => Uracil. Cytosine + H2O <=> Uracil + Ammonia (R00974, EC 3.5.4.1). Catalysed by cytosine/creatinine deaminase: codA (B0733).
Uracil => UMP. UMP + Diphosphate <=> Uracil + 5-Phospho-alpha-D-ribose 1-diphosphate (R00966, EC 2.4.2.9). Catalysed by uracil phosphoribosyltransferase: upp (A2310).
UMP => Uridine. UMP + H2O <=> Uridine + Orthophosphate (R00963, EC 3.1.3.5, 3.1.3.-). Catalysed by 5'-nucleotidase: B1751; 5'/3'-nucleotidase: surE; pyrimidine 5'-nucleotidase: yjjG (B0827); 5'-nucleotidase / UDP-sugar diphosphatase: ushA.
Uridine => UMP. ATP + Uridine <=> ADP + UMP (R00964, EC 2.7.1.48). Catalysed by uridine kinase: udk (A1152).
UMP => Uracil. UMP + H2O <=> Uracil + D-Ribose 5-phosphate (R12955, EC 3.2.2.10). Catalysed by pyrimidine/purine-5'-nucleotide nucleosidase: ygdH.
Uridine => UMP. GTP + Uridine <=> GDP + UMP (R00968, EC 2.7.1.48). Catalysed by uridine kinase: udk.
Uridine <=> Uracil. Uridine + Orthophosphate <=> Uracil + alpha-D-Ribose 1-phosphate (R01876, EC 2.4.2.3). Catalysed by uridine phosphorylase: udp (A1748).
CMP => Cytidine. CMP + H2O <=> Cytidine + Orthophosphate (R00511, EC 3.1.3.5, 3.1.3.-). Catalysed by 5'-nucleotidase: B1751; 5'/3'-nucleotidase: surE; pyrimidine 5'-nucleotidase: yjjG; 5'-nucleotidase / UDP-sugar diphosphatase: ushA.
Cytidine => CMP. ATP + Cytidine <=> ADP + CMP (R00513, EC 2.7.1.48). Catalysed by uridine kinase: udk.
CMP <=> CDP. ATP + CMP <=> ADP + CDP (R00512, EC 2.7.4.25). Catalysed by CMP/dCMP kinase: cmk (A1107).
Cytidine => CMP. GTP + Cytidine <=> GDP + CMP (R00517, EC 2.7.1.48). Catalysed by uridine kinase: udk.
Cytidine => Uridine. Cytidine + H2O <=> Uridine + Ammonia (R01878, EC 3.5.4.5). Catalysed by cytidine deaminase: cdd (A0740).
dCMP => dUMP. dCMP + H2O <=> dUMP + Ammonia (R01663, EC 3.5.4.12). Catalysed by dCMP deaminase: A0727.
dUMP => dUDP. ATP + dUMP <=> ADP + dUDP (R02098, EC 2.7.4.9). Catalysed by dTMP kinase: tmk.
dUMP => Deoxyuridine. dUMP + H2O <=> Deoxyuridine + Orthophosphate (R02102, EC 3.1.3.5, 3.1.3.89, 3.1.3.-). Catalysed by 5'-nucleotidase: B1751; 5'/3'-nucleotidase: surE; 5'-deoxynucleotidase: yfbR; pyrimidine 5'-nucleotidase: yjjG; 5'-nucleotidase / UDP-sugar diphosphatase: ushA.
Deoxyuridine => dUMP. ATP + Deoxyuridine <=> ADP + dUMP (R02099, EC 2.7.1.21). Catalysed by thymidine kinase: tdk (A1027).
dCMP => Deoxycytidine. dCMP + H2O <=> Deoxycytidine + Orthophosphate (R01664, EC 3.1.3.5, 3.1.3.89, 3.1.3.-). Catalysed by 5'-nucleotidase: B1751; 5'/3'-nucleotidase: surE; 5'-deoxynucleotidase: yfbR; pyrimidine 5'-nucleotidase: yjjG; 5'-nucleotidase / UDP-sugar diphosphatase: ushA.
dCMP <=> dCDP. ATP + dCMP <=> ADP + dCDP (R01665, EC 2.7.4.25). Catalysed by CMP/dCMP kinase: cmk.
Deoxycytidine => Deoxyuridine. Deoxycytidine + H2O <=> Deoxyuridine + Ammonia (R02485, EC 3.5.4.5). Catalysed by cytidine deaminase: cdd.
dTMP => Thymidine. dTMP + H2O <=> Thymidine + Orthophosphate (R01569, EC 3.1.3.5, 3.1.3.89, 3.1.3.-). Catalysed by 5'-nucleotidase: B1751; 5'/3'-nucleotidase: surE; 5'-deoxynucleotidase: yfbR; pyrimidine 5'-nucleotidase: yjjG; 5'-nucleotidase / UDP-sugar diphosphatase: ushA.
Thymidine => dTMP. ATP + Thymidine <=> ADP + dTMP (R01567, EC 2.7.1.21). Catalysed by thymidine kinase: tdk.
dTMP => Thymine. dTMP + H2O <=> Thymine + 2-Deoxy-D-ribose 1-phosphate (R12956, EC 3.2.2.10). Catalysed by pyrimidine/purine-5'-nucleotide nucleosidase: ygdH.
Thymidine <=> Thymine. Thymidine + Orthophosphate <=> Thymine + 2-Deoxy-D-ribose 1-phosphate (R01570, EC 2.4.2.4). Catalysed by thymidine phosphorylase: deoA (A1560).
dTTP => dTMP. dTTP + H2O <=> dTMP + Diphosphate (R11323, EC 3.6.1.9, 3.6.1.-). Catalysed by nucleoside triphosphate diphosphatase: mazG (A0082); nucleoside triphosphate pyrophosphatase: yhdE (A2697).
Inosine <=> IMP. ATP + Inosine <=> ADP + IMP (R01131, EC 2.7.1.73). Catalysed by inosine kinase: gsk (A1074), gsk (B1144).
Adenosine <=> Adenine. Adenosine + Orthophosphate <=> Adenine + alpha-D-Ribose 1-phosphate (R01561, EC 2.4.2.1). Catalysed by purine-nucleoside phosphorylase: deoD; purine-nucleoside/S-methyl-5'-thioadenosine phosphorylase / adenosine deaminase: yfiH.
Xanthine => Xanthosine 5'-phosphate. Xanthosine 5'-phosphate + Diphosphate <=> Xanthine + 5-Phospho-alpha-D-ribose 1-diphosphate (R02142, EC 2.4.2.8). Catalysed by hypoxanthine phosphoribosyltransferase: hpt.
Xanthosine 5'-phosphate => Xanthosine. Xanthosine 5'-phosphate + H2O <=> Xanthosine + Orthophosphate (R02719, EC 3.1.3.5). Catalysed by 5'-nucleotidase: B1751; 5'/3'-nucleotidase: surE; 5'-nucleotidase / UDP-sugar diphosphatase: ushA.
Xanthosine <=> Xanthine. Xanthosine + Orthophosphate <=> Xanthine + alpha-D-Ribose 1-phosphate (R02297, EC 2.4.2.1). Catalysed by purine-nucleoside phosphorylase: deoD.
ATP => AMP. ATP + H2O <=> AMP + Diphosphate (R00087, EC 3.6.1.9). Catalysed by nucleoside triphosphate diphosphatase: mazG.
ATP => dATP. ATP + Formate <=> dATP + CO2 + H2O (R11634, EC 1.1.98.6). Catalysed by ribonucleoside-triphosphate reductase (formate): nrdD (B1738).
GTP => GMP. GTP + H2O <=> GMP + Diphosphate (R00426, EC 3.6.1.9). Catalysed by nucleoside triphosphate diphosphatase: mazG.
GTP => dGTP. GTP + Formate <=> dGTP + CO2 + H2O (R11633, EC 1.1.98.6). Catalysed by ribonucleoside-triphosphate reductase (formate): nrdD.
UTP => UMP. UTP + H2O <=> UMP + Diphosphate (R00662, EC 3.6.1.9, 3.6.1.-). Catalysed by nucleoside triphosphate diphosphatase: mazG; nucleoside triphosphate pyrophosphatase: yhdE; UTP pyrophosphatase: ygjP (A0542).
UTP => dUTP. UTP + Formate <=> dUTP + CO2 + H2O (R11635, EC 1.1.98.6). Catalysed by ribonucleoside-triphosphate reductase (formate): nrdD.
CTP => CMP. CTP + H2O <=> CMP + Diphosphate (R00515, EC 3.6.1.9, 3.6.1.-). Catalysed by nucleoside triphosphate diphosphatase: mazG; nucleoside triphosphate pyrophosphatase: yhdE.
CTP => dCTP. CTP + Formate <=> dCTP + CO2 + H2O (R11636, EC 1.1.98.6). Catalysed by ribonucleoside-triphosphate reductase (formate): nrdD.
Guanosine <=> GMP. ATP + Guanosine <=> ADP + GMP (R01228, EC 2.7.1.73). Catalysed by inosine kinase: gsk.
XTP => Xanthosine 5'-phosphate. XTP + H2O <=> Xanthosine 5'-phosphate + Diphosphate (R02720, EC 3.6.1.66). Catalysed by XTP/dITP diphosphohydrolase: yggV (A0030).
dIDP <=> dITP. ATP + dIDP <=> ADP + dITP (R03530, EC 2.7.4.6). Catalysed by nucleoside-diphosphate kinase: ndk.
dITP => 2'-Deoxyinosine 5'-phosphate. dITP + H2O <=> 2'-Deoxyinosine 5'-phosphate + Diphosphate (R03531, EC 3.6.1.66). Catalysed by XTP/dITP diphosphohydrolase: yggV.
2'-Deoxyinosine 5'-phosphate => Deoxyinosine. 2'-Deoxyinosine 5'-phosphate + H2O <=> Deoxyinosine + Orthophosphate (R12958, EC 3.1.3.5, 3.1.3.89). Catalysed by 5'-nucleotidase: B1751; 5'/3'-nucleotidase: surE; 5'-deoxynucleotidase: yfbR; 5'-nucleotidase / UDP-sugar diphosphatase: ushA.
Deoxyinosine <=> Hypoxanthine. Deoxyinosine + Orthophosphate <=> Hypoxanthine + 2-Deoxy-D-ribose 1-phosphate (R02748, EC 2.4.2.1). Catalysed by purine-nucleoside phosphorylase: deoD.
XTP => XDP. XTP + H2O <=> XDP + Orthophosphate (R12589, EC 3.6.1.73). Catalysed by inosine/xanthosine triphosphatase: yjjX (A2539).
ITP => IDP. ITP + H2O <=> IDP + Orthophosphate (R00719, EC 3.6.1.73). Catalysed by inosine/xanthosine triphosphatase: yjjX.
IDP <=> ITP. ATP + IDP <=> ADP + ITP (R00722, EC 2.7.4.6). Catalysed by nucleoside-diphosphate kinase: ndk.
dAMP <=> dADP. ATP + dAMP <=> ADP + dADP (R01547, EC 2.7.4.3). Catalysed by adenylate kinase: adk.
dAMP => Deoxyadenosine. dAMP + H2O <=> Deoxyadenosine + Orthophosphate (R02088, EC 3.1.3.5, 3.1.3.89). Catalysed by 5'-nucleotidase: B1751; 5'/3'-nucleotidase: surE; 5'-deoxynucleotidase: yfbR; 5'-nucleotidase / UDP-sugar diphosphatase: ushA.
Deoxyadenosine => Deoxyinosine. Deoxyadenosine + H2O <=> Deoxyinosine + Ammonia (R02556, EC 3.5.4.4). Catalysed by adenosine deaminase: add.
Deoxyadenosine <=> Adenine. Deoxyadenosine + Orthophosphate <=> Adenine + 2-Deoxy-D-ribose 1-phosphate (R02557, EC 2.4.2.1). Catalysed by purine-nucleoside phosphorylase: deoD.

This pathway is Nucleotide metabolism - Vibrio tapetis subsp. tapetis.
KEGG pathway vta01232
Class: Pathway map

Modules complete in this genome
Adenine ribonucleotide biosynthesis, IMP => ADP,ATP (M00049)
Guanine ribonucleotide biosynthesis, IMP => GDP,GTP (M00050)
Pyrimidine ribonucleotide biosynthesis, UMP => UDP/UTP,CDP/CTP (M00052)
Deoxyribonucleotide biosynthesis, ADP/GDP/CDP/UDP => dATP/dGTP/dCTP/dUTP (M00053)
